Pathway: 2-Oxocarboxylic acid metabolism - Litchfieldia suaedae
KEGG pathway csua01210
Organism: Litchfieldia suaedae (Prokaryotes > Bacteria > Bacilli > Litchfieldia)
Genes are placed on KEGG's reference pathway by orthology. The organism may not use every step.
Class: Pathway map

2-Oxocarboxylic acids, also called 2-oxo acids and alpha-keto acids, are the most elementary set of metabolites that includes pyruvate (2-oxopropanoate), 2-oxobutanoate, oxaloacetate (2-oxosuccinate) and 2-oxoglutarate. This diagram illustrates the architecture of chain extension and modification reaction modules for 2-oxocarboxylic acids. The chain extension module RM001 is a tricarboxylic pathway where acetyl-CoA derived carbon is used to extend the chain length by one. The chain modification modules RM002 (including RM032) and RM033, together with a reductive amination step (RC00006 or RC00036), generate basic and branched-chain amino acids, respectively. The modification module RM030 is used in the biosynthesis of glucosinolates, a class of plant secondary metabolites, for conversion to oxime followed by addition of thio-glucose moiety. Furthermore, the chain extension from 2-oxoadipate to 2-oxosuberate is followed by coenzyme B biosynthesis in methonogenic archaea.

## Citrate cycle, first carbon oxidation, oxaloacetate => 2-oxoglutarate (module M00010, complete in this genome)
Step 1: Oxaloacetate + Acetyl-CoA => Citrate. Citrate + CoA <=> Acetyl-CoA + H2O + Oxaloacetate (R00351, EC 2.3.3.1, 2.3.3.5). Catalysed by citrate synthase: IM538_03685, citZ (IM538_18675).
Step 2: Citrate => Isocitrate. Citrate <=> cis-Aconitate + H2O (R01325, EC 4.2.1.3). Catalysed by aconitate hydratase: acnA (IM538_11440). Then: Isocitrate <=> cis-Aconitate + H2O (R01900, EC 4.2.1.3). Catalysed by aconitate hydratase: acnA. Alternatively: Citrate <=> Isocitrate (R01324, EC 4.2.1.3). Catalysed by aconitate hydratase: acnA.
Step 3: Isocitrate => 2-Oxoglutarate. Isocitrate + NADP+ <=> Oxalosuccinate + NADPH + H+ (R01899, EC 1.1.1.42). Catalysed by isocitrate dehydrogenase: IM538_01400, IM538_14610, icd (IM538_18670). Then: Oxalosuccinate <=> 2-Oxoglutarate + CO2 (R00268, EC 1.1.1.42). Catalysed by isocitrate dehydrogenase: IM538_01400, IM538_14610, icd. Alternatively: Isocitrate + NADP+ <=> 2-Oxoglutarate + CO2 + NADPH + H+ (R00267, EC 1.1.1.42). Catalysed by isocitrate dehydrogenase: IM538_01400, IM538_14610, icd.

## Further reactions
  Pyruvate => (S)-2-Acetolactate. (S)-2-Acetolactate + CO2 <=> 2 Pyruvate (R00226, EC 2.2.1.6). Catalysed by acetolactate synthase I/II/III large subunit: IM538_21735.
  2-Oxobutanoate => (S)-2-Aceto-2-hydroxybutanoate. Pyruvate + 2-Oxobutanoate <=> (S)-2-Aceto-2-hydroxybutanoate + CO2 (R08648, EC 2.2.1.6). Catalysed by acetolactate synthase I/II/III large subunit: IM538_21735.
  N-Acetylornithine => L-Ornithine. N-Acetylornithine + H2O <=> Acetate + L-Ornithine (R00669, EC 3.5.1.16). Catalysed by acetylornithine deacetylase: IM538_14855.
  L-Aspartate => 4-Phospho-L-aspartate. ATP + L-Aspartate <=> ADP + 4-Phospho-L-aspartate (R00480, EC 2.7.2.4). Catalysed by aspartate kinase: dapG (IM538_11110), IM538_18310.
  4-Phospho-L-aspartate => L-Aspartate 4-semialdehyde. L-Aspartate 4-semialdehyde + Orthophosphate + NADP+ <=> 4-Phospho-L-aspartate + NADPH + H+ (R02291, EC 1.2.1.11). Catalysed by aspartate-semialdehyde dehydrogenase: asd (IM538_11105).
  Links 2-Oxoglutarate + L-Phenylalanine and L-Glutamate + Phenylpyruvate. L-Phenylalanine + 2-Oxoglutarate <=> Phenylpyruvate + L-Glutamate (R00694, EC 2.6.1.1). Catalysed by aspartate aminotransferase: IM538_15575.
  Links 2-Oxoglutarate + L-Tyrosine and L-Glutamate + 3-(4-Hydroxyphenyl)pyruvate. L-Tyrosine + 2-Oxoglutarate <=> 3-(4-Hydroxyphenyl)pyruvate + L-Glutamate (R00734, EC 2.6.1.1). Catalysed by aspartate aminotransferase: IM538_15575.
  2-Oxoglutarate => Succinyl-CoA. 2 Reduced ferredoxin + Succinyl-CoA + CO2 + 2 H+ <=> 2 Oxidized ferredoxin + 2-Oxoglutarate + CoA (R01197, EC 1.2.7.11, 1.2.7.3). Catalysed by 2-oxoglutarate/2-oxoacid ferredoxin oxidoreductase subunit alpha: IM538_11225; 2-oxoglutarate/2-oxoacid ferredoxin oxidoreductase subunit beta: IM538_11230.
  2-Oxoglutarate => Succinyl-CoA. 2-Oxoglutarate + CoA + NAD+ <=> Succinyl-CoA + CO2 + NADH + H+ (R08549, EC 1.2.1.105). Catalysed by 2-oxoglutarate dehydrogenase E1 component: IM538_07040; dihydrolipoyl dehydrogenase: lpdA (IM538_10005), lpdA (IM538_12490), lpdA (IM538_16465); 2-oxoglutarate dehydrogenase E2 component (dihydrolipoamide succinyltransferase): odhB (IM538_07045).
  2-Oxoadipate => Glutaryl-CoA. 2-Oxoadipate + CoA + NAD+ <=> Glutaryl-CoA + CO2 + NADH + H+ (R01933, EC 1.2.1.-). Catalysed by dihydrolipoyl dehydrogenase: lpdA; 2-oxoglutarate dehydrogenase E2 component (dihydrolipoamide succinyltransferase): odhB.
  2-Oxoadipate <=> L-2-Aminoadipate. L-2-Aminoadipate + 2-Oxoglutarate <=> 2-Oxoadipate + L-Glutamate (R01939, EC 2.6.1.39). Catalysed by 2-aminoadipate transaminase: IM538_23155.
  Pyruvate => Acetyl-CoA. Pyruvate + CoA + NAD+ <=> Acetyl-CoA + CO2 + NADH + H+ (R00209, EC 1.2.1.104). Catalysed by pyruvate dehydrogenase E1 component subunit alpha: pdhA (IM538_09990), pdhA (IM538_12505); pyruvate dehydrogenase E1 component subunit beta: IM538_09995; dihydrolipoyl dehydrogenase: lpdA; pyruvate dehydrogenase E2 component (dihydrolipoyllysine-residue acetyltransferase): IM538_10000, IM538_12495.
  Pyruvate => Acetyl-CoA. 2 Reduced ferredoxin + Acetyl-CoA + CO2 + 2 H+ <=> 2 Oxidized ferredoxin + Pyruvate + CoA (R01196, EC 1.2.7.11). Catalysed by 2-oxoglutarate/2-oxoacid ferredoxin oxidoreductase subunit alpha: IM538_11225; 2-oxoglutarate/2-oxoacid ferredoxin oxidoreductase subunit beta: IM538_11230.
  3-Methyl-2-oxobutanoic acid => 2-Methylpropanoyl-CoA. 3-Methyl-2-oxobutanoic acid + CoA + NAD+ <=> 2-Methylpropanoyl-CoA + CO2 + NADH + H+ (R01210, EC 1.2.1.25). Catalysed by 2-oxoisovalerate dehydrogenase E1 component subunit alpha: IM538_16460; 2-oxoisovalerate dehydrogenase E1 component subunit beta: IM538_12500, IM538_16455; dihydrolipoyl dehydrogenase: lpdA; 2-oxoisovalerate dehydrogenase E2 component (dihydrolipoyl transacylase): IM538_16450.
  (S)-3-Methyl-2-oxopentanoic acid => (S)-2-Methylbutanoyl-CoA. (S)-3-Methyl-2-oxopentanoic acid + CoA + NAD+ <=> (S)-2-Methylbutanoyl-CoA + CO2 + NADH + H+ (R03171, EC 1.2.1.25). Catalysed by 2-oxoisovalerate dehydrogenase E1 component subunit alpha: IM538_16460; 2-oxoisovalerate dehydrogenase E1 component subunit beta: IM538_12500, IM538_16455; dihydrolipoyl dehydrogenase: lpdA; 2-oxoisovalerate dehydrogenase E2 component (dihydrolipoyl transacylase): IM538_16450.
  Oxaloacetate <=> L-Aspartate. L-Aspartate + 2-Oxoglutarate <=> Oxaloacetate + L-Glutamate (R00355, EC 2.6.1.1). Catalysed by aspartate aminotransferase: IM538_15575.
  4-Methyl-2-oxopentanoate => 3-Methylbutanoyl-CoA. 4-Methyl-2-oxopentanoate + CoA + NAD+ <=> 3-Methylbutanoyl-CoA + CO2 + NADH + H+ (R01651, EC 1.2.1.25). Catalysed by 2-oxoisovalerate dehydrogenase E1 component subunit alpha: IM538_16460; 2-oxoisovalerate dehydrogenase E1 component subunit beta: IM538_12500, IM538_16455; dihydrolipoyl dehydrogenase: lpdA; 2-oxoisovalerate dehydrogenase E2 component (dihydrolipoyl transacylase): IM538_16450.
  L-Alanine <=> Pyruvate. L-Alanine + Glyoxylate <=> Pyruvate + Glycine (R00369, EC 2.6.1.-). Catalysed by 2-aminoadipate transaminase: IM538_23155.

## Modules complete in this genome
  Citrate cycle, first carbon oxidation, oxaloacetate => 2-oxoglutarate (M00010)
  Citrate cycle, second carbon oxidation, 2-oxoglutarate => oxaloacetate (M00011)
  Pyruvate oxidation, pyruvate => acetyl-CoA (M00307)
